Transport, Inner Membrane in an organism or community that the file does not name
Subsystem of bin61.mdl (vicru93/Community-scale-metabolic-modelling-in-AD), a genome-scale metabolic model of an organism or community that the file does not name. It holds 6 reactions and 12 genes.
The model file names no subsystems; reactions are grouped by the subsystem or pathway that their identifiers have in BiGG, VMH, KEGG or MetaCyc, so a group may be only a fragment of its pathway.

- H2O [cytosol] + ATP [cytosol] + Cys-Gly [extracellular space] → ADP [cytosol] + Phosphate [cytosol] + H+ [cytosol] + Cys-Gly [cytosol]. oligopeptide-transporting ATPase (EC 3.6.3.23), encoded by bin61.fa_assembly.RAST.CDS.440 and bin61.fa_assembly.RAST.CDS.440_mRNA. MetaNetX MNXR96656.
- H2O [cytosol] + ATP [cytosol] + Spermidine [extracellular space] → ADP [cytosol] + Phosphate [cytosol] + H+ [cytosol] + Spermidine [cytosol]. spermidine transport via ABC system (EC 3.6.3.31), encoded by bin61.fa_assembly.RAST.CDS.803_mRNA and bin61.fa_assembly.RAST.CDS.803 and bin61.fa_assembly.RAST.CDS.1120 and bin61.fa_assembly.RAST.CDS.1122 and bin61.fa_assembly.RAST.CDS.1121_mRNA and bin61.fa_assembly.RAST.CDS.1120_mRNA and bin61.fa_assembly.RAST.CDS.804_mRNA and bin61.fa_assembly.RAST.CDS.1121 and bin61.fa_assembly.RAST.CDS.804 and bin61.fa_assembly.RAST.CDS.1122_mRNA. MetaNetX MNXR104494.
- H2 [cytosol] ⇌ H2 [extracellular space]. hydrogen transport via diffusion (extracellular to periplasm), no gene assigned. MetaNetX MNXR100495.
- (R)-1,2-Propanediol [cytosol] ⇌ (R)-1,2-Propanediol [extracellular space]. (R)-Propane-1,2-diol transport via diffusion (extracellular to periplasm), no gene assigned. MetaNetX MNXR94683.
- H2S [cytosol] ⇌ H2S [extracellular space]. h2s transport (periplasm), no gene assigned. MetaNetX MNXR100494.
- L-Tryptophan [extracellular space] + H+ [extracellular space] → L-Tryptophan [cytosol] + H+ [cytosol]. L-tryptophan transport in via proton symport (EC 2.A.3.1.-), no gene assigned. MetaNetX MNXR104950.

Genes: bin61.fa_assembly.RAST.CDS.440, bin61.fa_assembly.RAST.CDS.440_mRNA, bin61.fa_assembly.RAST.CDS.803_mRNA, bin61.fa_assembly.RAST.CDS.803, bin61.fa_assembly.RAST.CDS.1120, bin61.fa_assembly.RAST.CDS.1122, bin61.fa_assembly.RAST.CDS.1121_mRNA, bin61.fa_assembly.RAST.CDS.1120_mRNA, bin61.fa_assembly.RAST.CDS.804_mRNA, bin61.fa_assembly.RAST.CDS.1121, bin61.fa_assembly.RAST.CDS.804, bin61.fa_assembly.RAST.CDS.1122_mRNA